Cardiolipin Biosynthesis CL(22:5(7Z,10Z,13Z,16Z,19Z)/20:3(11Z,14Z,17Z)/22:6(4Z,7Z,10Z,13Z,16Z,19Z)/22:6(4Z,7Z,10Z,13Z,16Z,19Z)) (SMP0249543)

Organism: Homo sapiens
Category: Metabolite Pathway / Metabolic

Summary
Cardiolipin (CL) is an important component of the inner mitochondrial membrane where it constitutes about 20% of the total lipid composition. It is essential for the optimal function of numerous enzymes that are involved in mitochondrial energy metabolism (Wikipedia). Cardiolipin biosynthesis occurs mainly in the mitochondria, but there also exists an alternative synthesis route for CDP-diacylglycerol that takes place in the endoplasmic reticulum. This second route may supplement this pathway. All membrane-localized enzymes are coloured dark green in the image. First, dihydroxyacetone phosphate (or glycerone phosphate) from glycolysis is used by the cytosolic enzyme glycerol-3-phosphate dehydrogenase [NAD(+)] to synthesize sn-glycerol 3-phosphate. Second, the mitochondrial outer membrane enzyme glycerol-3-phosphate acyltransferase esterifies an acyl-group to the sn-1 position of sn-glycerol 3-phosphate to form 1-acyl-sn-glycerol 3-phosphate (lysophosphatidic acid or LPA). Third, the enzyme 1-acyl-sn-glycerol-3-phosphate acyltransferase converts LPA into phosphatidic acid (PA or 1,2-diacyl-sn-glycerol 3-phosphate) by esterifying an acyl-group to the sn-2 position of the glycerol backbone. PA is then transferred to the inner mitochondrial membrane to continue cardiolipin synthesis. Fourth, magnesium-dependent phosphatidate cytidylyltransferase catalyzes the conversion of PA into CDP-diacylglycerol. Fifth, CDP-diacylglycerol--glycerol-3-phosphate 3-phosphatidyltransferase synthesizes phosphatidylglycerophosphate (PGP). Sixth, phosphatidylglycerophosphatase and protein-tyrosine phosphatase dephosphorylates PGP to form phosphatidylglycerol (PG). Last, cardiolipin synthase catalyzes the synthesis of cardiolipin by transferring a phosphatidyl group from a second CDP-diacylglycerol to PG. It requires a divalent metal cation cofactor.

Reactions among these elements
1. Dihydroxyacetone phosphate + NADH => Glycerol 3-phosphate + NAD; catalysed by Glycerol-3-phosphate dehydrogenase [NAD(+)], cytoplasmic (GPD1)
2. Clupanodonoyl-CoA + Glycerol 3-phosphate => Coenzyme A + LysoPA(22:5(7Z,10Z,13Z,16Z,19Z)/0:0); catalysed by Glycerol-3-phosphate acyltransferase (GPAM)

Proteins
Glycerol-3-phosphate dehydrogenase [NAD(+)], cytoplasmic (GPD1, P21695); 1-Acyl-sn-glycerol-3-phosphate acyltransferase epsilon (AGPAT5, Q9NUQ2); Phosphatidate cytidylyltransferase 2 (CDS2, O95674); CDP-diacylglycerol--glycerol-3-phosphate 3-phosphatidyltransferase, mitochondrial (PGS1, Q32NB8); Phosphatidylglycerophosphatase and protein-tyrosine phosphatase 1 (PTPMT1, Q8WUK0); Cardiolipin synthase (CRLS1, Q9UJA2); Glycerol-3-phosphate acyltransferase

Genes in the diagram
GPAM

Metabolites
CDP-DG(22:6(4Z,7Z,10Z,13Z,16Z,19Z)/22:6(4Z,7Z,10Z,13Z,16Z,19Z)); Clupanodonoyl-CoA; Coenzyme A; Cytidine monophosphate; Cytidine triphosphate; Dihydroxyacetone phosphate; Eicosatrienoyl-CoA; Glycerol 3-phosphate; Hydrogen Ion; LysoPA(22:5(7Z,10Z,13Z,16Z,19Z)/0:0); NAD; NADH; PG(16:0/16:0); Phosphate; Pyrophosphate; Water

References
PMID 16678169, PMID 21173190, PMID 22409430, PMID 16460752, PMID 24549054, PMID 7772607, PMID 14702039, PMID 17974005